One subsystem of L_lactis_fbc_delGLUSx_delGLUSy (behzadk/ParaGEM), a genome-scale metabolic model of an organism or community that the file does not name: 10 reactions and 10 genes.
The model file names no subsystems; reactions are grouped by the subsystem or pathway that their identifiers have in BiGG, VMH, KEGG or MetaCyc, so a group may be only a fragment of its pathway.

- ATP [cytosol] + H2O [cytosol] + Calcium [extracellular space] → ADP [cytosol] + Calcium [cytosol] + H+ [cytosol] + Phosphate [cytosol]. Calcium transport via ABC system (EC 3.6.3.8), encoded by AAK05464_1.
- 4 H+ [cytosol] + 0.5 O2 [cytosol] + Ubiquinol-8 [cytosol] → H2O [cytosol] + Ubiquinone-8 [cytosol] + 4 H+ [periplasm]. Cytochrome oxidase bo3 (ubiquinol-8: 4 protons) (periplasm), no gene assigned.
- Glycerol 3-phosphate + Ubiquinone-8 → Dihydroxyacetone phosphate + Ubiquinol-8 in the cytosol. Glycerol-3-phosphate dehydrogenase (ubiquinone-8), encoded by AAK05343_1.
- Glycerol 3-phosphate + Menaquinone 8 → Dihydroxyacetone phosphate + Menaquinol 8 in the cytosol. Glycerol-3-phosphate dehydrogenase (menaquinone-8), encoded by AAK05343_1.
- 2-Demethylmenaquinone 8 + Glycerol 3-phosphate → 2-Demethylmenaquinol 8 + Dihydroxyacetone phosphate in the cytosol. Glycerol-3-phosphate dehydrogenase (demethylmenaquinone-8) (EC 1.1.99.5), encoded by AAK05343_1.
- L-Lactate + Ubiquinone-8 → Pyruvate + Ubiquinol-8 in the cytosol. L-Lactate dehydrogenase (ubiquinone) (EC 1.1.2.3), encoded by AAK05831_1 and AAK05832_1 and AAK05833_1.
- H2O + Pyruvate + Ubiquinone-8 → Acetate + CO2 + Ubiquinol-8 in the cytosol. Pyruvate oxidase, encoded by AAK06142_1.
- L-Lactate + Menaquinone 8 → Menaquinol 8 + Pyruvate in the cytosol. L-Lactate dehydrogenase (menaquinone) (EC 1.1.2.3), encoded by AAK05831_1 and AAK05832_1 and AAK05833_1.
- H+ + NADPH + Ubiquinone-8 → NADP+ + Ubiquinol-8 in the cytosol. NADPH Quinone Reductase (Ubiquinone-8), encoded by AAK04815_1.
- H+ + NADPH + Oxidized thioredoxin → NADP+ + Reduced thioredoxin in the cytosol. Thioredoxin reductase (NADPH) (EC 1.8.1.9), encoded by AAK04436_1 or AAK05038_1 or AAK05745_1.

Genes: AAK05464_1, AAK05343_1, AAK05831_1, AAK05832_1, AAK05833_1, AAK04815_1, AAK06142_1, AAK04436_1, AAK05038_1, AAK05745_1

Subsystem: Oxidative Phosphorylation